One subsystem of The Consensus Genome-Scale Metabolic Model of Yeast (cltorrealba/DC_dFBA_Zenteno), a genome-scale metabolic model of Saccharomyces cerevisiae S288C: 131 reactions and 37 genes.

- 3-hexaprenyl-4,5-dihydroxybenzoic acid [cytoplasm] ⇌ 3-hexaprenyl-4,5-dihydroxybenzoic acid [mitochondrion]. 3-hexaprenyl-4,5-dihydroxybenzoate transport, no gene assigned. PMID 11583838.
- ADP [cytoplasm] + ATP [mitochondrion] ⇌ ADP [mitochondrion] + ATP [cytoplasm]. ADP/ATP transporter, encoded by PET9 or AAC3 or AAC1. PMID 22672422, 7003152, 14998997.
- L-aspartate [mitochondrion] + L-glutamate [cytoplasm] → L-aspartate [cytoplasm] + L-glutamate [mitochondrion]. aspartate-glutamate transporter, encoded by AGC1. PMID 14622413.
- (R)-carnitine [mitochondrion] + O-acetylcarnitine [cytoplasm] → (R)-carnitine [cytoplasm] + O-acetylcarnitine [mitochondrion]. carnithine-acetylcarnithine carrier, encoded by CRC1.
- CoA [cytoplasm] → CoA [mitochondrion]. coenzyme A transport, encoded by LEU5. PMID 11158296.
- CMP [mitochondrion] + CTP [cytoplasm] + H+ [cytoplasm] → CMP [cytoplasm] + CTP [mitochondrion] + H+ [mitochondrion]. CTP transport, encoded by RIM2. PMID 16844075.
- CMP [mitochondrion] + CTP [cytoplasm] + 2 H+ [cytoplasm] → CMP [cytoplasm] + CTP [mitochondrion] + 2 H+ [mitochondrion]. CTP/CMP antiport, encoded by RIM2. PMID 16194150.
- (R)-lactate [cytoplasm] + H+ [cytoplasm] → (R)-lactate [mitochondrion] + H+ [mitochondrion]. D-lactate transport, no gene assigned. PMID 14871487.
- (R)-lactate [cytoplasm] + pyruvate [mitochondrion] ⇌ (R)-lactate [mitochondrion] + pyruvate [cytoplasm]. D-lactate/pyruvate antiport, no gene assigned. PMID 14871487.
- H+ [cytoplasm] + pyruvate [cytoplasm] → H+ [mitochondrion] + pyruvate [mitochondrion]. pyruvate transport, encoded by (MPC1 and MPC3) or (MPC1 and MPC2). PMID 22628558.
- FADH2 [mitochondrion] → FADH2 [cytoplasm]. fadH2 transport, encoded by FLX1. PMID 8631763.
- GDP [mitochondrion] + GTP [cytoplasm] + H+ [cytoplasm] → GDP [cytoplasm] + GTP [mitochondrion] + H+ [mitochondrion]. GTP/GDP translocase, encoded by GGC1. PMID 14998997.
- iron(2+) [cytoplasm] → iron(2+) [mitochondrion]. iron (II) transport, encoded by MRS3 or MRS4. PMID 9660806.
- isopentenyl diphosphate [cytoplasm] ⇌ isopentenyl diphosphate [mitochondrion]. isopentenyl diphosphate transport, no gene assigned. PMID 11583838.
- L-glutamate [cytoplasm] → L-glutamate [mitochondrion]. L-glutamate transport, encoded by AGC1. PMID 14622413.
- (S)-lactate [cytoplasm] ⇌ (S)-lactate [mitochondrion]. L-lactate transport, encoded by JEN1. PMID 17761666.
- NAD [cytoplasm] → NAD [mitochondrion]. NAD transport, encoded by YEA6 or YIA6. PMID 16291748, 9169870.
- dAMP [mitochondrion] + NAD [cytoplasm] → dAMP [cytoplasm] + NAD [mitochondrion]. NAD transport, encoded by YIA6. PMID 16291748.
- AMP [mitochondrion] + NAD [cytoplasm] → AMP [cytoplasm] + NAD [mitochondrion]. NAD transport, encoded by YIA6. PMID 16291748.
- dGMP [mitochondrion] + NAD [cytoplasm] → dGMP [cytoplasm] + NAD [mitochondrion]. NAD transport, encoded by YIA6. PMID 16291748.
- H+ [cytoplasm] + ornithine [mitochondrion] → H+ [mitochondrion] + ornithine [cytoplasm]. ornithine transport, encoded by ORT1. PMID 10428783.
- H+ [cytoplasm] + oxaloacetate [cytoplasm] → H+ [mitochondrion] + oxaloacetate [mitochondrion]. oxaloacetate transport, encoded by OAC1.
- pentaprenyl diphosphate [cytoplasm] ⇌ pentaprenyl diphosphate [mitochondrion]. pentaprenyl diphosphate transport, no gene assigned. PMID 11583838.
- H+ [cytoplasm] + phosphate [cytoplasm] → H+ [mitochondrion] + phosphate [mitochondrion]. phosphate transport, encoded by PIC2 or MIR1.
- S-adenosyl-L-methionine [cytoplasm] ⇌ S-adenosyl-L-methionine [mitochondrion]. S-adenosyl-L-methionine transport, encoded by PET8. PMID 14609944.
- phosphate [mitochondrion] + succinate [cytoplasm] → phosphate [cytoplasm] + succinate [mitochondrion]. succinate transport, encoded by DIC1.
- fumarate [mitochondrion] + succinate [cytoplasm] → fumarate [cytoplasm] + succinate [mitochondrion]. succinate-fumarate transport, encoded by SFC1. PMID 9395087.
- TDP [cytoplasm] → TDP [mitochondrion]. thiamine diphosphate transport, encoded by TPC1. PMID 12411483.
- FMN [mitochondrion] + H+ [cytoplasm] + UMP [mitochondrion] + UTP [cytoplasm] → FMN [cytoplasm] + H+ [mitochondrion] + UMP [cytoplasm] + UTP [mitochondrion]. UTP transport, encoded by RIM2. PMID 16844075.
- 2 H+ [cytoplasm] + UMP [mitochondrion] + UTP [cytoplasm] → 2 H+ [mitochondrion] + UMP [cytoplasm] + UTP [mitochondrion]. UTP/UMP antiport, encoded by RIM2. PMID 16194150.
- 7-phospho-2-dehydro-3-deoxy-D-arabino-heptonic acid [cytoplasm] ⇌ 7-phospho-2-dehydro-3-deoxy-D-arabino-heptonic acid [mitochondrion]. 2-dehydro-3-deoxy-D-arabino-heptonate7-phohsphate transport, no gene assigned.
- 2-dehydropantoate [cytoplasm] ⇌ 2-dehydropantoate [mitochondrion]. 2-dehydropantoate transport, no gene assigned.
- 2-isopropylmalate [cytoplasm] ⇌ 2-isopropylmalate [mitochondrion]. 2-isopropylmalate transport, encoded by OAC1.
- 2-methylbutanol [cytoplasm] ⇌ 2-methylbutanol [mitochondrion]. 2-methyl-1-butanol transport, no gene assigned.
- 2-methylbutanal [cytoplasm] ⇌ 2-methylbutanal [mitochondrion]. 2-methylbutanal transport, no gene assigned.
- isobutyraldehyde [cytoplasm] ⇌ isobutyraldehyde [mitochondrion]. 2-methylpropanal transport, no gene assigned.
- 2-oxobutanoate [cytoplasm] ⇌ 2-oxobutanoate [mitochondrion]. 2-oxobutanoate transporter, encoded by AQR1 or JEN1.
- 2-phenylethanol [mitochondrion] ⇌ 2-phenylethanol [cytoplasm]. 2-phenylethanol transport, no gene assigned.
- (2S)-2-isopropyl-3-oxosuccinate [cytoplasm] ⇌ (2S)-2-isopropyl-3-oxosuccinate [mitochondrion]. 3-carboxy-4-methyl-2-oxopentanoate transport, no gene assigned.
- (S)-3-methyl-2-oxopentanoate [cytoplasm] ⇌ (S)-3-methyl-2-oxopentanoate [mitochondrion]. 3-methyl-2-oxopentanoate transport, no gene assigned.
- 3-methylbutanal [cytoplasm] ⇌ 3-methylbutanal [mitochondrion]. 3-methylbutanal transport, no gene assigned. MetaNetX ID curated (PR #220)
- 3-hexaprenyl-4-hydroxybenzoic acid [cytoplasm] ⇌ 3-hexaprenyl-4-hydroxybenzoic acid [mitochondrion]. 3-octaprenyl-4-hydroxybenzoate transport, no gene assigned.
- 4-aminobenzoate [cytoplasm] ⇌ 4-aminobenzoate [mitochondrion]. 4-aminobenzoate transport, no gene assigned.
- 4-aminobutanal [cytoplasm] ⇌ 4-aminobutanal [mitochondrion]. 4-aminobutanal transport, no gene assigned.
- gamma-aminobutyrate [cytoplasm] ⇌ gamma-aminobutyrate [mitochondrion]. 4-aminobutyrate transport, no gene assigned.
- 4-hydroxy-2-oxoglutarate [cytoplasm] ⇌ 4-hydroxy-2-oxoglutarate [mitochondrion]. 4-hydroxy-2-oxoglutarate transport, no gene assigned.
- 4-hydroxybenzoate [cytoplasm] ⇌ 4-hydroxybenzoate [mitochondrion]. 4-hydroxybenzoate transport, no gene assigned.
- 5-aminolevulinate [cytoplasm] ⇌ 5-aminolevulinate [mitochondrion]. 5-aminolevulinate transport, no gene assigned.
- acetaldehyde [mitochondrion] ⇌ acetaldehyde [cytoplasm]. acetaldehyde transport, no gene assigned.
- adenine [cytoplasm] ⇌ adenine [mitochondrion]. adenine transport, no gene assigned.
- adenosine 3',5'-bismonophosphate [cytoplasm] ⇌ adenosine 3',5'-bismonophosphate [mitochondrion]. adenosine 3',5'-bisphosphate transport, encoded by MRX21.
- H+ [cytoplasm] + L-arginine [cytoplasm] → H+ [mitochondrion] + L-arginine [mitochondrion]. arginine transport, encoded by RTC2. PMID 9874237.
- L-asparagine [cytoplasm] → L-asparagine [mitochondrion]. asparagine transport, encoded by GNP1.
- CO2 [cytoplasm] ⇌ CO2 [mitochondrion]. CO2 transport, no gene assigned.
- D-erythrose 4-phosphate [cytoplasm] ⇌ D-erythrose 4-phosphate [mitochondrion]. D-erythrose 4-phosphate transport, no gene assigned.
- 7,8-dihydroneopterin [cytoplasm] ⇌ 7,8-dihydroneopterin [mitochondrion]. dhnpt transport, no gene assigned.
- dihydrofolic acid [cytoplasm] ⇌ dihydrofolic acid [mitochondrion]. dihydrofolate transport, no gene assigned.
- 7,8-dihydropteroate [cytoplasm] ⇌ 7,8-dihydropteroate [mitochondrion]. dihydropteroate transport, no gene assigned. MetaNetX ID curated (PR #220)
- dihydroxyacetone phosphate [mitochondrion] ⇌ dihydroxyacetone phosphate [cytoplasm]. dihydroxyacetone phosphate transport, no gene assigned. PMID 22672422.
- ethanol [cytoplasm] ⇌ ethanol [mitochondrion]. ethanol transport, mitochondrial, no gene assigned.
- farnesyl diphosphate [cytoplasm] ⇌ farnesyl diphosphate [mitochondrion]. farnesyl diphosphate transport, no gene assigned.
- formate [mitochondrion] → formate [cytoplasm]. formate transport, no gene assigned.
- glycerol 3-phosphate [cytoplasm] ⇌ glycerol 3-phosphate [mitochondrion]. glycerol-3-phosphate shuttle, no gene assigned. PMID 22672422.
- L-glycine [cytoplasm] ⇌ L-glycine [mitochondrion]. glycine transport, encoded by YMC1.
- glycolaldehyde [cytoplasm] ⇌ glycolaldehyde [mitochondrion]. glycoaldehyde transport, no gene assigned.
- guanine [cytoplasm] ⇌ guanine [mitochondrion]. guanine transport, no gene assigned.
- guanosine [cytoplasm] → guanosine [mitochondrion]. guanosine transport, no gene assigned.
- L-histidine [cytoplasm] → L-histidine [mitochondrion]. L-histidine transport, mitochondrial, encoded by RTC2.
- 3-hydroxy-3-methylglutaryl-CoA [cytoplasm] ⇌ 3-hydroxy-3-methylglutaryl-CoA [mitochondrion]. hydroxymethylglutaryl-CoA transport, no gene assigned.
- indol-3-ylacetaldehyde [cytoplasm] ⇌ indol-3-ylacetaldehyde [mitochondrion]. indole-3-acetaldehyde transport, no gene assigned.
- indole-3-acetate [cytoplasm] ⇌ indole-3-acetate [mitochondrion]. indole-3-acetate transport, no gene assigned.
- isoamylol [cytoplasm] ⇌ isoamylol [mitochondrion]. isoamyl alcohol transport, no gene assigned.
- isobutanol [cytoplasm] ⇌ isobutanol [mitochondrion]. isobutyl alcohol transport, no gene assigned.
- L-alanine [mitochondrion] → L-alanine [cytoplasm]. L-alanine transport, no gene assigned.
- (R)-carnitine [mitochondrion] → (R)-carnitine [cytoplasm]. L-carnitine transport, encoded by CRC1.
- erythro-4-hydroxy-L-glutamic acid [cytoplasm] ⇌ erythro-4-hydroxy-L-glutamic acid [mitochondrion]. L-erythro-4-hydroxyglutamate transport, no gene assigned.
- L-isoleucine [mitochondrion] → L-isoleucine [cytoplasm]. L-isoleucine transport, no gene assigned.
- L-proline [cytoplasm] ⇌ L-proline [mitochondrion]. L-proline transport, no gene assigned.
- L-lysine [cytoplasm] → L-lysine [mitochondrion]. lysine transport, encoded by RTC2.
- L-methionine [mitochondrion] → L-methionine [cytoplasm]. methionine transport, encoded by GNP1.
- ammonium [cytoplasm] ⇌ ammonium [mitochondrion]. NH3 transport, no gene assigned.
- O-acetylcarnitine [cytoplasm] → O-acetylcarnitine [mitochondrion]. O-acetylcarnintine transport into mitochondria, encoded by CRC1.
- oxygen [cytoplasm] ⇌ oxygen [mitochondrion]. O2 transport, no gene assigned.
- pantetheine 4'-phosphate [cytoplasm] ⇌ pantetheine 4'-phosphate [mitochondrion]. panthetheine 4'-phosphate transport, no gene assigned.
- phenylacetaldehyde [cytoplasm] ⇌ phenylacetaldehyde [mitochondrion]. phenylacetaldehyde transport, no gene assigned.
- L-phenylalanine [cytoplasm] → L-phenylalanine [mitochondrion]. phenylalanine transport, no gene assigned.
- protoporphyrinogen [cytoplasm] ⇌ protoporphyrinogen [mitochondrion]. protoporphyrinogen IX transport, no gene assigned.
- PRPP [cytoplasm] ⇌ PRPP [mitochondrion]. PRPP transport, no gene assigned.
- diphosphate [cytoplasm] ⇌ diphosphate [mitochondrion]. pyrophosphate transport, no gene assigned.
- quinolinate [cytoplasm] ⇌ quinolinate [mitochondrion]. quinolinate transport, no gene assigned.
- riboflavin [cytoplasm] → riboflavin [mitochondrion]. riboflavin transport, no gene assigned.
- S-adenosyl-L-homocysteine [cytoplasm] ⇌ S-adenosyl-L-homocysteine [mitochondrion]. S-adenosyl-L-homocysteine transport, no gene assigned.
- L-serine [cytoplasm] ⇌ L-serine [mitochondrion]. serine transport, encoded by GNP1.
- L-threonine [cytoplasm] → L-threonine [mitochondrion]. threonine transport, encoded by GNP1.
- L-tryptophan [cytoplasm] → L-tryptophan [mitochondrion]. tryptophan transport, no gene assigned.
- tryptophol [cytoplasm] ⇌ tryptophol [mitochondrion]. tryptophol transport, no gene assigned.
- L-tyrosine [cytoplasm] → L-tyrosine [mitochondrion]. tyrosine transport, no gene assigned.
- L-valine [cytoplasm] ⇌ L-valine [mitochondrion]. valine transport, no gene assigned.
- H2O [cytoplasm] ⇌ H2O [mitochondrion]. water diffusion, no gene assigned.
- H+ [cytoplasm] → H+ [mitochondrion]. proton leak, no gene assigned. PMID 22672422.
- heme a [mitochondrion] ⇌ heme a [cytoplasm]. heme a transport, no gene assigned.
- Mg(2+) [cytoplasm] ⇌ Mg(2+) [mitochondrion]. Magnesium transporter MRS2, mitochondrial (RNA-splicing protein MRS2), encoded by MRS2 or MFM1. added after new annotation (PR #142)
- ATP [mitochondrion] + H2O [mitochondrion] + porphyrin [mitochondrion] ⇌ ADP [mitochondrion] + H+ [mitochondrion] + phosphate [mitochondrion] + porphyrin [cytoplasm]. Iron-sulfur clusters transporter ATM1, mitochondrial, encoded by ATM1. added after new annotation (PR #142)
- N-acetyl-L-glutamate [cytoplasm] ⇌ N-acetyl-L-glutamate [mitochondrion]. N-acetyl-L-glutamate transport, no gene assigned. added after the Biolog update (PR #149); N-acetyl-L-glutamate_N Source
- H+ [cytoplasm] + nicotinate [cytoplasm] ⇌ H+ [mitochondrion] + nicotinate [mitochondrion]. nicotinate transport, no gene assigned. added after Gapfilling (PR #185); seed:rxn12806; unknown transporter
- ATP [cytoplasm] + H2O [cytoplasm] + propionyl-CoA [cytoplasm] → ADP [mitochondrion] + H+ [mitochondrion] + phosphate [mitochondrion] + propionyl-CoA [mitochondrion]. propionyl-CoA transport, no gene assigned. added after Gapfilling (PR #185); unknown transporter
- oleate [cytoplasm] ⇌ oleate [mitochondrion]. oleate transport, no gene assigned. added after Gapfilling (PR #185); rhea:33655; unknown transporter
- L-glutamine [cytoplasm] ⇌ L-glutamine [mitochondrion]. L-glutamine transport, no gene assigned. added after Gapfilling (PR #185); seed:rxn08625; unknown transporter
- O-acetyl-L-serine [cytoplasm] ⇌ O-acetyl-L-serine [mitochondrion]. O-acetyl-L-serine transport, no gene assigned. added after Gapfilling (PR #185); rhea:29659;unknown transporter
- hydrogen sulfide [cytoplasm] ⇌ hydrogen sulfide [mitochondrion]. hydrogen sulfide transport, no gene assigned. added after Gapfilling (PR #185); seed:rxn08689; unknown transporter
- H+ [cytoplasm] + L-cysteinylglycine [cytoplasm] ⇌ H+ [mitochondrion] + L-cysteinylglycine [mitochondrion]. L-cysteinylglycine transport, no gene assigned. added after Gapfilling (PR #185); seed:rxn05529; unknown transporter
- thiosulfate [cytoplasm] ⇌ thiosulfate [mitochondrion]. thiosulfate transport, no gene assigned. added after Gapfilling (PR #185); rhea:32807; unknown transporter
- sulphite [cytoplasm] ⇌ sulphite [mitochondrion]. sulphite transport, no gene assigned. added after Gapfilling (PR #185); seed:rxn09260; unknown transporter
- ethyl hexanoate [mitochondrion] ⇌ ethyl hexanoate [cytoplasm]. ethyl hexanoate transport, mitochondrial, no gene assigned. added for FA ester pathways (PR #190)
- ethyl octanoate [mitochondrion] ⇌ ethyl octanoate [cytoplasm]. ethyl octanoate transport, mitochondrial, no gene assigned. added for FA ester pathways (PR #190)
- ethyl butanoate [mitochondrion] ⇌ ethyl butanoate [cytoplasm]. ethyl butanoate transport, mitochondrial, no gene assigned. added for FA ester pathways (PR #190)
- hexyl acetate [mitochondrion] → hexyl acetate [cytoplasm]. hexyl acetate transport, mitochondrial, no gene assigned. added for FA ester pathways (PR #190)
- ethyl decanoate [mitochondrion] → ethyl decanoate [cytoplasm]. ethyl decanoate transport, mitochondrial, no gene assigned. added for FA ester pathways (PR #190)
- ethyl acetate [mitochondrion] → ethyl acetate [cytoplasm]. ethyl acetate transport, mitochondrial, no gene assigned. added for FA ester pathways (PR #190)
- propanol [mitochondrion] ⇌ propanol [cytoplasm]. 1-propyl alcohol transport, mitochondrial, no gene assigned. added for FA ester pathways (PR #190)
- methionol [mitochondrion] ⇌ methionol [cytoplasm]. methionol transport, mitochondrial, no gene assigned. added for FA ester pathways (PR #190)
- tyrosol [mitochondrion] ⇌ tyrosol [cytoplasm]. tyrosol transport, mitochondrial, no gene assigned. added for FA ester pathways (PR #190)
- ethyl propionate [mitochondrion] ⇌ ethyl propionate [cytoplasm]. ethyl propionate transport, mitochondrial, no gene assigned. added for FA ester pathways (PR #190)
- H+ [cytoplasm] + polyphosphate [cytoplasm] ⇌ H+ [mitochondrion] + polyphosphate [mitochondrion]. polyphosphate transport, c-m, no gene assigned. Volatile esters and polyphosphate curation (PR #337)
- 2-oxoadipic acid [mitochondrion] + 2-oxoglutarate [cytoplasm] ⇌ 2-oxoadipic acid [cytoplasm] + 2-oxoglutarate [mitochondrion]. 2-oxoadipate and 2-oxoglutarate transport, encoded by ODC2 or ODC1. PMID 16844075, 11013234.
- 2-oxoglutarate [cytoplasm] + citrate [mitochondrion] ⇌ 2-oxoglutarate [mitochondrion] + citrate [cytoplasm]. AKG transporter, mitochonrial, encoded by YHM2. PMID 20371607.
- (S)-malate [cytoplasm] + 2-oxoglutarate [mitochondrion] → (S)-malate [mitochondrion] + 2-oxoglutarate [cytoplasm]. oxoglutarate/malate exchange, encoded by ODC2 or ODC1. PMID 16844075.
- (S)-malate [mitochondrion] + citrate [cytoplasm] ⇌ (S)-malate [cytoplasm] + citrate [mitochondrion]. citrate transport, encoded by CTP1.
- (S)-malate [cytoplasm] + phosphate [mitochondrion] → (S)-malate [mitochondrion] + phosphate [cytoplasm]. malate transport, encoded by DIC1.
- citrate [cytoplasm] + phosphoenolpyruvate [mitochondrion] ⇌ citrate [mitochondrion] + phosphoenolpyruvate [cytoplasm]. citrate transport, encoded by CTP1.
- citrate [cytoplasm] + isocitrate [mitochondrion] ⇌ citrate [mitochondrion] + isocitrate [cytoplasm]. citrate transport, encoded by CTP1.

Subsystem: Transport [c, m]